Organism: Homo sapiens
Category: Metabolic

Description:
A triglyceride (TG, triacylglycerol, TAG, or triacylglyceride) is an ester derived from glycerol and three fatty acids. Triglycerides are the main constituents of body fat in humans and other animals, as well as vegetable fat. They are also present in the blood to enable the bidirectional transference of adipose fat and blood glucose from the liver, and are a major component of human skin oils. (Wikipedia) De novo biosynthesis of triglycerides is also known as the phosphatidic acid pathway, and it is mainly associated with the liver and adipose tissue. All membrane-localized enzymes are coloured dark green in the image. First, dihydroxyacetone phosphate (or glycerone phosphate) from glycolysis is used by the cytosolic enzyme glycerol-3-phosphate dehydrogenase [NAD(+)] to synthesize sn-glycerol 3-phosphate. Second, the mitochondrial outer membrane enzyme glycerol-3-phosphate acyltransferase esterifies an acyl-group to the sn-1 position of sn-glycerol 3-phosphate to form 1-acyl-sn-glycerol 3-phosphate (lysophosphatidic acid or LPA). The next three steps are localized to the endoplasmic reticulum membrane. The enzyme 1-acyl-sn-glycerol-3-phosphate acyltransferase converts LPA into phosphatidic acid (1,2-diacyl-sn-glycerol 3-phosphate) by esterifying an acyl-group to the sn-2 position of the glycerol backbone. Next, magnesium-dependent phosphatidate phosphatase catalyzes the conversion of phosphatidic acid into diacylglycerol. Last, the enzyme diacylglycerol O-acyltransferase synthesizes triacylglycerol from diacylglycerol and a fatty acyl-CoA.

Reactions:
1. NADH + Dihydroxyacetone phosphate + Hydrogen Ion => NAD + Glycerol 3-phosphate; catalyst: Glycerol-3-phosphate dehydrogenase [NAD(+)], cytoplasmic (GPD1)
2. Pentadecanoyl-CoA + Glycerol 3-phosphate => Coenzyme A + LPA(15:0/0:0); catalyst: Glycerol-3-phosphate acyltransferase 1, mitochondrial (GPAM)
3. LPA(15:0/0:0) + Eicosatetraenoyl-CoA => Coenzyme A + PA(15:0/20:4(8Z,11Z,14Z,17Z)); catalyst: 1-acyl-sn-glycerol-3-phosphate acyltransferase alpha (AGPAT1)
4. Water + PA(15:0/20:4(8Z,11Z,14Z,17Z)) => DG(15:0/20:4(8Z,11Z,14Z,17Z)/0:0) + Phosphate; catalyst: Phosphatidate phosphatase LPIN1 (LPIN1)
5. DG(15:0/20:4(8Z,11Z,14Z,17Z)/0:0) + gamma-Linolenoyl-CoA => Coenzyme A + TG(15:0/20:4(8Z,11Z,14Z,17Z)/18:3(6Z,9Z,12Z)); catalyst: Diacylglycerol O-acyltransferase 1 (DGAT1)

Linked pathways:
Glycolysis via Dihydroxyacetone phosphate

Proteins:
Glycerol-3-phosphate acyltransferase 1, mitochondrial (GPAM, Q9HCL2); Glycerol-3-phosphate dehydrogenase [NAD(+)], cytoplasmic (GPD1, P21695); 1-acyl-sn-glycerol-3-phosphate acyltransferase alpha (AGPAT1, Q99943); Diacylglycerol O-acyltransferase 1 (DGAT1, O75907); Phosphatidate phosphatase LPIN1 (LPIN1, Q14693)

Metabolites:
Coenzyme A; DG(15:0/20:4(8Z,11Z,14Z,17Z)/0:0); Dihydroxyacetone phosphate; Eicosatetraenoyl-CoA; Glycerol 3-phosphate; Hydrogen Ion; LPA(15:0/0:0); NAD; NADH; PA(15:0/20:4(8Z,11Z,14Z,17Z)); Pentadecanoyl-CoA; Phosphate; TG(15:0/20:4(8Z,11Z,14Z,17Z)/18:3(6Z,9Z,12Z)); Water; gamma-Linolenoyl-CoA

References:
PMID 18238778, PMID 21873652, PMID 16214399, PMID 8944226, PMID 24549054, PMID 7772607, PMID 14702039, PMID 17974005

Pathway: De Novo Triacylglycerol Biosynthesis TG(15:0/20:4(8Z,11Z,14Z,17Z)/18:3(6Z,9Z,12Z)) (SMP0017525, PW018400)